Organism: Mus musculus
Category: Metabolic
Propagated by homology from PW023302

Description
A triglyceride (TG, triacylglycerol, TAG, or triacylglyceride) is an ester derived from glycerol and three fatty acids. Triglycerides are the main constituents of body fat in humans and other animals, as well as vegetable fat. They are also present in the blood to enable the bidirectional transference of adipose fat and blood glucose from the liver, and are a major component of human skin oils. (Wikipedia) De novo biosynthesis of triglycerides is also known as the phosphatidic acid pathway, and it is mainly associated with the liver and adipose tissue. All membrane-localized enzymes are coloured dark green in the image. First, dihydroxyacetone phosphate (or glycerone phosphate) from glycolysis is used by the cytosolic enzyme glycerol-3-phosphate dehydrogenase [NAD(+)] to synthesize sn-glycerol 3-phosphate. Second, the mitochondrial outer membrane enzyme glycerol-3-phosphate acyltransferase esterifies an acyl-group to the sn-1 position of sn-glycerol 3-phosphate to form 1-acyl-sn-glycerol 3-phosphate (lysophosphatidic acid or LPA). The next three steps are localized to the endoplasmic reticulum membrane. The enzyme 1-acyl-sn-glycerol-3-phosphate acyltransferase converts LPA into phosphatidic acid (1,2-diacyl-sn-glycerol 3-phosphate) by esterifying an acyl-group to the sn-2 position of the glycerol backbone. Next, magnesium-dependent phosphatidate phosphatase catalyzes the conversion of phosphatidic acid into diacylglycerol. Last, the enzyme diacylglycerol O-acyltransferase synthesizes triacylglycerol from diacylglycerol and a fatty acyl-CoA.

Proteins
Glycerol-3-phosphate dehydrogenase [NAD(+)], cytoplasmic (Gpd1, P13707); Glycerol-3-phosphate dehydrogenase [NAD(+)], cytoplasmic (Gpd1, Q5DTS5); Glycerol-3-phosphate acyltransferase; 1-acyl-sn-glycerol-3-phosphate acyltransferase

Genes in the diagram
Gpam, Agpat1, Lpin1, Dgat1

Metabolites
Coenzyme A; DG(18:1(9Z)/22:2(13Z,16Z)/0:0); Dihydroxyacetone phosphate; Docosadienoyl-CoA; Eicosapentaenoyl-CoA; Glycerol 3-phosphate; Hydrogen Ion; LysoPA(18:1(9Z)/0:0); NAD; NADH; Oleoyl-CoA; PA(18:1(9Z)/22:2(13Z,16Z)); Phosphate; TG(18:1(9Z)/22:2(13Z,16Z)/20:5(5Z,8Z,11Z,14Z,17Z)); Water

Reactions among these elements
1. Dihydroxyacetone phosphate + NADH => Glycerol 3-phosphate + NAD; catalyst: Glycerol-3-phosphate dehydrogenase [NAD(+)], cytoplasmic (Gpd1)
2. Oleoyl-CoA + Glycerol 3-phosphate => Coenzyme A + LysoPA(18:1(9Z)/0:0); catalyst: Glycerol-3-phosphate acyltransferase (Gpam), glycerol-3-phosphate acyltransferase
3. LysoPA(18:1(9Z)/0:0) + Docosadienoyl-CoA => Coenzyme A + PA(18:1(9Z)/22:2(13Z,16Z)); catalyst: 1-Acyl-sn-glycerol-3-phosphate acyltransferase (Agpat2)
4. PA(18:1(9Z)/22:2(13Z,16Z)) + Water => DG(18:1(9Z)/22:2(13Z,16Z)/0:0) + Phosphate; catalyst: Phosphatidate phosphatase (Lpin1)
5. DG(18:1(9Z)/22:2(13Z,16Z)/0:0) + Eicosapentaenoyl-CoA => TG(18:1(9Z)/22:2(13Z,16Z)/20:5(5Z,8Z,11Z,14Z,17Z)) + Coenzyme A; catalyst: Diacylglycerol O-acyltransferase

Pathway: De Novo Triacylglycerol Biosynthesis TG(18:1(9Z)/22:2(13Z,16Z)/20:5(5Z,8Z,11Z,14Z,17Z)) (PW137675)